Folate biosynthesis in Pseudomonas fluorescens
Subsystem of Pseudomonas_fluorescens_SBW25_SEED_model (auz107/DS_Lab), a genome-scale metabolic model of Pseudomonas fluorescens. It holds 13 reactions and 12 genes.
The model file names no subsystems; reactions are grouped by the subsystem or pathway that their identifiers have in BiGG, VMH, KEGG or MetaCyc, so a group may be only a fragment of its pathway.

- H2O + GTP → Formamidopyrimidine nucleoside triphosphate in the cytosol. GTP 7,8-8,9-dihydrolase (EC 3.5.4.16), encoded by kb|g.392.peg.4969 or kb|g.392.peg.3104 or kb|g.392.peg.5339.
- Formamidopyrimidine nucleoside triphosphate + H2O ⇌ 2,5-Diaminopyrimidine nucleoside triphosphate + Formate + H+ in the cytosol. Formamidopyrimidine nucleoside triphosphate 7,8-8,9-dihydrolase (EC 3.5.4.16), encoded by kb|g.392.peg.4969 or kb|g.392.peg.3104 or kb|g.392.peg.5339.
- 2,5-Diaminopyrimidine nucleoside triphosphate ⇌ 2,5-Diamino-6-(5'-triphosphoryl-3',4'-trihydroxy-2'-oxopentyl)- amino-4-oxopyrimidine in the cytosol. GTP 7,8-8,9-dihydrolase (EC 6.-.-.-), encoded by kb|g.392.peg.4969 or kb|g.392.peg.3104 or kb|g.392.peg.5339.
- 2,5-Diamino-6-(5'-triphosphoryl-3',4'-trihydroxy-2'-oxopentyl)- amino-4-oxopyrimidine → 7,8-Dihydroneopterin 3'-triphosphate + H2O in the cytosol. 2-Amino-4-hydroxy-6-(erythro-1,2,3-trihydroxypropyl) (EC 3.5.4.16), encoded by kb|g.392.peg.4969 or kb|g.392.peg.3104 or kb|g.392.peg.5339.
- 3 H2O + 7,8-Dihydroneopterin 3'-triphosphate → 3 H+ + 3 Phosphate + Dihydroneopterin in the cytosol. 2-Amino-4-hydroxy-6-(erythro-1,2,3-trihydroxypropyl) (EC 3.1.3.1), encoded by unknown gene.
- Dihydroneopterin ⇌ 6-hydroxymethyl dihydropterin + Glycolaldehyde in the cytosol. 2-Amino-4-hydroxy-6-(D-erythro-1,2,3-trihydroxypropyl)-7,8- (EC 4.1.2.25), encoded by kb|g.392.peg.5362.
- 6-hydroxymethyl dihydropterin + ABEE ⇌ H2O + Dihydropteroate in the cytosol. 2-Amino-4-hydroxy-6-hydroxymethyl-7,8-dihydropteridine:4- (EC 2.5.1.15), encoded by kb|g.392.peg.4944.
- L-Glutamate + ATP + Dihydropteroate → Dihydrofolate + ADP + H+ + Phosphate in the cytosol. 7,8-dihydropteroate:L-glutamate ligase (ADP-forming) (EC 6.3.2.17), encoded by kb|g.392.peg.3981 and kb|g.392.peg.3981.
- ATP + 6-hydroxymethyl dihydropterin ⇌ AMP + 2-Amino-4-hydroxy-6-hydroxymethyl-7-8-dihydropteridinediphosphate in the cytosol. ATP:2-amino-4-hydroxy-6-hydroxymethyl-7,8-dihydropteridine (EC 2.7.6.3), encoded by kb|g.392.peg.5841 or kb|g.392.peg.4492.
- ABEE + 2-Amino-4-hydroxy-6-hydroxymethyl-7-8-dihydropteridinediphosphate → PPi + Dihydropteroate in the cytosol. 2-Amino-4-hydroxy-6-hydroxymethyl-7,8-dihydropteridine- (EC 2.5.1.15), encoded by kb|g.392.peg.4944.
- Chorismate + L-Glutamine ⇌ L-Glutamate + ADC in the cytosol. chorismate:L-glutamine aminotransferase (EC 2.6.1.85), encoded by kb|g.392.peg.4379 or kb|g.392.peg.5368 or kb|g.392.peg.768.
- L-Glutamate + ATP + Tetrahydrofolate → THF-L-glutamate + ADP + H+ + Phosphate in the cytosol. Tetrahydrofolate:L-glutamate gamma-ligase (ADP-forming) (EC 6.3.2.17), encoded by kb|g.392.peg.3981 and kb|g.392.peg.3981.
- ADC → Pyruvate + ABEE + H+ in the cytosol. 4-amino-4-deoxychorismate pyruvate-lyase (EC 4.1.3.38), encoded by kb|g.392.peg.4147.

Genes: kb|g.392.peg.4969, kb|g.392.peg.3104, kb|g.392.peg.5339, kb|g.392.peg.4147, kb|g.392.peg.3981, kb|g.392.peg.4944, kb|g.392.peg.5362, kb|g.392.peg.5841, kb|g.392.peg.4492, kb|g.392.peg.4379, kb|g.392.peg.5368, kb|g.392.peg.768